AGORA 1.03 Proteus mirabilis ATCC 29906: Unassigned
Organism: Proteus mirabilis ATCC 29906
6 reactions and 6 genes.

1. Propanoate:CoA ligase (AMP-forming) irreversible (r0318i)
   ATP + H+ + propionate -> Propinol adenylate + Diphosphate  (cytosol)
   Genes: g.2021.peg.2882

2. Propinol Adenylate:Coa Ligase (AMP-Forming) Ec:6.2.1.17 Ec:6.2.1.1 (r0220)
   Propinol adenylate + CoA <-> AMP + H+ + Propanoyl-CoA  (cytosol)
   Genes: g.2021.peg.2882

3. D-Glyceraldehyde:NAD+ Oxidoreductase Ec:1.2.1.3 (r0392)
   D-Glyceraldehyde + H2O + NAD+ <-> D-glycerate + 2 H+ + NADH  (cytosol)
   Genes: g.2021.peg.836

4. ATP:(R)-Glycerate 3-Phosphotransferase Ec:2.7.1.31 (r0339)
   ATP + D-glycerate -> 3-Phospho-D-glycerate + ADP + H+  (cytosol)
   Genes: ((g.2021.peg.1282)) or ((g.2021.peg.1053))

5. Isocitrate:NADP+ Oxidoreductase (Decarboxylating) Ec:1.1.1.42 (r0422)
   Isocitrate + NADP+ <-> oxalatosuccinate(3-) + H+ + NADPH  (cytosol)
   Genes: g.2021.peg.812 or g.2021.peg.2489

6. Oxalosuccinate:NADP+ Oxidoreductase (Decarboxylating) Ec:1.1.1.42 (r0082)
   oxalatosuccinate(3-) + H+ -> 2-Oxoglutarate + CO2  (cytosol)
   Genes: g.2021.peg.2489 or g.2021.peg.812